# Cardiolipin Biosynthesis CL(18:2(9Z,12Z)/20:5(5Z,8Z,11Z,14Z,17Z)/20:2(11Z,14Z)/22:5(4Z,7Z,10Z,13Z,16Z)) (SMP0658470)

Organism: Rattus norvegicus
Category: Metabolite Pathway / Metabolic

## Description
Cardiolipin (CL) is an important component of the inner mitochondrial membrane where it constitutes about 20% of the total lipid composition. It is essential for the optimal function of numerous enzymes that are involved in mitochondrial energy metabolism (Wikipedia). Cardiolipin biosynthesis occurs mainly in the mitochondria, but there also exists an alternative synthesis route for CDP-diacylglycerol that takes place in the endoplasmic reticulum. This second route may supplement this pathway. All membrane-localized enzymes are coloured dark green in the image. First, dihydroxyacetone phosphate (or glycerone phosphate) from glycolysis is used by the cytosolic enzyme glycerol-3-phosphate dehydrogenase [NAD(+)] to synthesize sn-glycerol 3-phosphate. Second, the mitochondrial outer membrane enzyme glycerol-3-phosphate acyltransferase esterifies an acyl-group to the sn-1 position of sn-glycerol 3-phosphate to form 1-acyl-sn-glycerol 3-phosphate (lysophosphatidic acid or LPA). Third, the enzyme 1-acyl-sn-glycerol-3-phosphate acyltransferase converts LPA into phosphatidic acid (PA or 1,2-diacyl-sn-glycerol 3-phosphate) by esterifying an acyl-group to the sn-2 position of the glycerol backbone. PA is then transferred to the inner mitochondrial membrane to continue cardiolipin synthesis. Fourth, magnesium-dependent phosphatidate cytidylyltransferase catalyzes the conversion of PA into CDP-diacylglycerol. Fifth, CDP-diacylglycerol--glycerol-3-phosphate 3-phosphatidyltransferase synthesizes phosphatidylglycerophosphate (PGP). Sixth, phosphatidylglycerophosphatase and protein-tyrosine phosphatase dephosphorylates PGP to form phosphatidylglycerol (PG). Last, cardiolipin synthase catalyzes the synthesis of cardiolipin by transferring a phosphatidyl group from a second CDP-diacylglycerol to PG. It requires a divalent metal cation cofactor.

## References
PMID 15057822, PMID 22673903, PMID 15489334, PMID 15632090